One subsystem of Generated from the BioCyc Pathway/Genome Database Methylococcus capsulatus Bath (xinlia/BuildGEM), a genome-scale metabolic model of an organism or community that the file does not name: 3 reactions and 3 genes.
The model file names no subsystems; reactions are grouped by the subsystem or pathway that their identifiers have in BiGG, VMH, KEGG or MetaCyc, so a group may be only a fragment of its pathway.

1. Dihydrodipicolinate synthase
   L-aspartate 4-semialdehyde + pyruvate → (4S)-4-hydroxy-2,3,4,5-tetrahydro-(2S)-dipicolinate + 2 H2O + H+  (CCO-CYTOSOL)
   Genes: MCA0671

2. Dihydrodipicolinate reductase (NADPH), EC 1.3.1.26
   (4S)-4-hydroxy-2,3,4,5-tetrahydro-(2S)-dipicolinate + H+ + NADPH → NADP+ + (S)-2,3,4,5-tetrahydrodipicolinate  (CCO-CYTOSOL)
   Genes: MCA1854

3. Homoserine dehydrogenase (NADPH), EC 1.1.1.3
   L-aspartate 4-semialdehyde + H+ + NADPH → L-homoserine + NADP+  (CCO-CYTOSOL)
   Genes: MCA0597

Genes: MCA1854, MCA0671, MCA0597

Subsystem: Threonine and Lysine Metabolism